One subsystem of Serinicoccus-marinus (paromita98/RECONSTRUCTION-OF-GENOME-SCALE-METABOLIC-MODEL), a genome-scale metabolic model of Serinicoccus marinus: 7 reactions and 1 gene.

- H2O + Acetamide => NH3 + Acetate in the cytosol. Acetamide amidohydrolase (EC 3.5.1.4), encoded by NZ_CP043808_1_1644312_1645676. KEGG R00321; MetaNetX MNXR95815.
- H2O + H+ + 2-Phenylacetamide => NH3 + PACT in the cytosol. 2-phenylacetamide amidohydrolase (EC 3.5.1.4), encoded by NZ_CP043808_1_1644312_1645676. KEGG R02540; MetaNetX MNXR95813.
- H2O + Indole-3-acetamide => NH3 + Indoleacetate in the cytosol. Indole-3-acetamide amidohydrolase (EC 3.5.1.4), encoded by NZ_CP043808_1_1644312_1645676. KEGG R03096; MetaNetX MNXR95814.
- H2O + 4-Guanidinobutanamide => NH3 + 4-Guanidinobutanoate in the cytosol. 4-Guanidinobutanamide amidohydrolase (EC 3.5.1.4), encoded by NZ_CP043808_1_1644312_1645676. KEGG R03180; MetaNetX MNXR95812.
- H2O + Acrylamide => NH3 + Acrylate in the cytosol. AMID5 (EC 3.5.1.4), encoded by NZ_CP043808_1_1644312_1645676. KEGG R05551; MetaNetX MNXR95816.
- H2O + Benzamide => NH3 + Benzoate in the cytosol. Acylamide aminohydrolase (EC 3.5.1.4), encoded by NZ_CP043808_1_1644312_1645676. KEGG R05590; MetaNetX MNXR109702.
- H2O + Monocarboxylic acid amide => NH3 + Carboxylic acid in the cytosol. Monocarboxylic acid amide amidohydrolase (EC 3.5.1.4), encoded by NZ_CP043808_1_1644312_1645676. KEGG R03909; MetaNetX MNXR108518.

Subsystem: indole-3-acetate biosynthesis III (bacteria)